Glycolysis / Gluconeogenesis in Chlamydia psittaci 84/55
Subsystem of Path2Models BMID000000142778, a genome-scale metabolic model of Chlamydia psittaci 84/55. It holds 22 reactions and 19 genes.
The model assigns no subsystems; reactions are grouped by the KEGG pathway of their KEGG reaction, so a group may be only a fragment of its pathway. Arrows are two-way because the pipeline did not curate directions.

- D-fructofuranose 1,6-bisphosphate(4-) <=> D-glyceraldehyde 3-phosphate + glycerone phosphate in the intracellular. D-fructose-1,6-bisphosphate D-glyceraldehyde-3-phosphate-lyase (glycerone-phosphate-forming) (EC 4.1.2.13), encoded by B595_0579. KEGG R01068, R01070.
- H(+) + NADH(2-) + 3-phosphonato-D-glyceroyl phosphate(4-) <=> D-glyceraldehyde 3-phosphate + NAD(+) + phosphate in the intracellular. D-glyceraldehyde-3-phosphate:NAD+ oxidoreductase (phosphorylating) (EC 1.2.1.12, 1.2.1.13, 1.2.1.59), encoded by B595_0134. KEGG R01061.
- glycerone phosphate <=> D-glyceraldehyde 3-phosphate in the intracellular. D-glyceraldehyde-3-phosphate aldose-ketose-isomerase (EC 5.3.1.1), encoded by B595_0360. KEGG R01015.
- H(+) + 3-phosphonato-D-glyceroyl phosphate(4-) + NADPH <=> NADP(+) + D-glyceraldehyde 3-phosphate + phosphate in the intracellular. D-glyceraldehyde-3-phosphate:NADP+ oxidoreductase (phosphorylating) (EC 1.2.1.13, 1.2.1.59), encoded by B595_0134. KEGG R01063.
- H(+) + NADH(2-) + Enzyme N6-(lipoyl)lysine <=> dihydrolipoylprotein + NAD(+) in the intracellular. enzyme N6-(dihydrolipoyl)lysine:NAD+ oxidoreductase (EC 1.8.1.4), encoded by B595_1068 or B595_0252 or B595_0488 or B595_0489 or B595_0380 or B595_0553 or B595_0554 or B595_0555. KEGG R07618.
- dihydrolipoylprotein + acetyl-CoA(4-) <=> CoA + [Dihydrolipoyllysine-residue acetyltransferase] S-acetyldihydrolipoyllysine in the intracellular. acetyl-CoA:enzyme N6-(dihydrolipoyl)lysine S-acetyltransferase (EC 2.3.1.12), encoded by B595_0553 or B595_0554 or B595_0555 or B595_1068. KEGG R02569.
- H(+) + [Dihydrolipoyllysine-residue acetyltransferase] S-acetyldihydrolipoyllysine + Thiamine diphosphate <=> 2-Hydroxyethyl-ThPP + Enzyme N6-(lipoyl)lysine in the intracellular. R03270 (EC 1.2.4.1), encoded by B595_0554 or B595_0555 or B595_0553 or B595_1068. KEGG R03270.
- H(+) + H(+) + pyruvate + Thiamine diphosphate <=> CO(2) + 2-Hydroxyethyl-ThPP in the intracellular. pyruvate:thiamin diphosphate acetaldehydetransferase (decarboxylating) (EC 1.2.4.1, 2.2.1.6, 4.1.1.1), encoded by B595_0554 or B595_0555 or B595_0553 or B595_1068. KEGG R00014.
- H(+) + oxaloacetate + GTP <=> CO(2) + GDP(2-) + phosphoenolpyruvate in the intracellular. GTP:oxaloacetate carboxy-lyase (adding GTP;phosphoenolpyruvate-forming) (EC 4.1.1.32), encoded by B595_1050. KEGG R00431.
- H(+) + CO(2) + phosphoenolpyruvate + IDP <=> ITP(3-) + oxaloacetate in the intracellular. ITP:oxaloacetate carboxy-lyase (adding ITP; phosphoenolpyruvate-forming) (EC 4.1.1.32, 4.1.1.49), encoded by B595_1050. KEGG R00726.
- CO(2) + ADP + phosphoenolpyruvate <=> ATP + oxaloacetate in the intracellular. ATP:oxaloacetate carboxy-lyase (transphosphorylating;phosphoenolpyruvate-forming) (EC 4.1.1.49), encoded by B595_1050. KEGG R00341.
- H(+) + CO(2) + reduced ferredoxin + acetyl-CoA(4-) <=> CoA + oxidized ferredoxin + pyruvate in the intracellular. pyruvate:ferredoxin 2-oxidoreductase (CoA-acetylating) (EC 1.2.7.-, 1.2.7.1), encoded by B595_0553 or B595_0554 or B595_0555 or B595_1068. KEGG R01196.
- pyruvate + ATP <=> H(+) + ADP + phosphoenolpyruvate in the intracellular. ATP:pyruvate 2-O-phosphotransferase (EC 2.7.1.40), encoded by B595_0779 or B595_0140. KEGG R00200.
- H2O + phosphoenolpyruvate <=> 2-phospho-D-glycerate in the intracellular. 2-phospho-D-glycerate hydro-lyase (phosphoenolpyruvate-forming) (EC 4.2.1.11), encoded by B595_1104. KEGG R00658.
- 3-phospho-D-glycerate <=> 2-phospho-D-glycerate in the intracellular. 2-Phospho-D-glycerate 2,3-phosphomutase (EC 5.4.2.1, 5.4.2.4), encoded by B595_1035. KEGG R01518.
- H(+) + D-fructofuranose 1,6-bisphosphate(4-) + ADP <=> ATP + beta-D-fructofuranose 6-phosphate(2-) in the intracellular. ATP:D-fructose-6-phosphate 1-phosphotransferase (EC 2.7.1.11), encoded by B595_0701. KEGG R00756, R04779.
- beta-D-fructofuranose 6-phosphate(2-) <=> alpha-D-glucose 6-phosphate(2-) in the intracellular. alpha-D-Glucose 6-phosphate ketol-isomerase (EC 5.3.1.9), encoded by B595_0843. KEGG R02740.
- alpha-D-glucose 6-phosphate(2-) <=> beta-D-glucose 6-phosphate(2-) in the intracellular. alpha-D-Glucose 6-phosphate ketol-isomerase (EC 5.1.3.15, 5.3.1.9), encoded by B595_0843. KEGG R02739.
- beta-D-fructofuranose 6-phosphate(2-) <=> beta-D-glucose 6-phosphate(2-) in the intracellular. D-glucose-6-phosphate aldose-ketose-isomerase (EC 5.3.1.9), encoded by B595_0843. KEGG R00771, R03321.
- H2O + D-fructofuranose 1,6-bisphosphate(4-) <=> beta-D-fructofuranose 6-phosphate(2-) + phosphate in the intracellular. D-Fructose-1,6-bisphosphate 1-phosphohydrolase (EC 3.1.3.11), encoded by B595_0701. KEGG R00762, R04780.
- H(+) + AMP + D-fructofuranose 1,6-bisphosphate(4-) <=> ADP + beta-D-fructofuranose 6-phosphate(2-) in the intracellular. ADP:D-fructose-6-phosphate 1-phosphotransferase (EC 2.7.1.146), encoded by B595_0701. KEGG R05805, R09084.
- 3-phosphonato-D-glyceroyl phosphate(4-) + ADP <=> 3-phospho-D-glycerate + ATP in the intracellular. ATP:3-phospho-D-glycerate 1-phosphotransferase (EC 2.7.2.3), encoded by B595_0078. KEGG R01512.

Genes: B595_0579, B595_0554, B595_0555, B595_0553, B595_1068, B595_0779, B595_0140, B595_1104, B595_1035, B595_0134, B595_0360, B595_0701, B595_0843, B595_0252, B595_0488, B595_0489, B595_0380, B595_0078, B595_1050